# Protein export - Streptococcus agalactiae GD201008-001 (serotype Ia)
KEGG pathway sgc03060
Organism: Streptococcus agalactiae GD201008-001 (serotype Ia) (Prokaryotes > Bacteria > Bacilli > Streptococcus)
Derived from the reference map by orthology, which does not show that the pathway is active here.
Class: Genetic Information Processing > Folding, sorting and degradation

The protein export is the active transport of proteins from the cytoplasm to the exterior of the cell, or to the periplasmic compartment in Gram-negative bacteria. The sec dependent pathway is the general protein export system that transports newly synthesized proteins into or across the cell membrane. The translocation channel is formed from a conserved trimeric membrane protein complex, called the Sec61/SecY complex. The twin-arginine translocation (Tat) pathway is another protein transport system that transports folded proteins in bacteria, archaea, and chloroplasts. Many Tat systems comprise three functionally different membrane proteins, TatA, TatB, and TatC, but TatA and TatE seem to have overlapping functions, with TatA having by far the more important role.

## Genes
secA (A964_1363): preprotein translocase subunit SecA [K03070; EC 7.4.2.8]
secA (A964_1591): preprotein translocase subunit SecA [K03070; EC 7.4.2.8]
secE (A964_1910): preprotein translocase subunit SecE [K03073]
secG (A964_1395): preprotein translocase subunit SecG [K03075]
secY (A964_0077): preprotein translocase subunit SecY [K03076]
secY (A964_1367): preprotein translocase subunit SecY [K03076]
lepB (A964_0921): signal peptidase I LepB [K03100; EC 3.4.21.89]
lepB (A964_1323): signal peptidase I [K03100; EC 3.4.21.89]
lepB (A964_1627): signal peptidase I [K03100; EC 3.4.21.89]
lspA (A964_1280): lipoprotein signal peptidase [K03101; EC 3.4.23.36]
ffh (A964_0961): signal recognition particle protein Ffh [K03106; EC 3.6.5.4]
ftsY (A964_0727): signal recognition particle-docking protein FtsY [K03110]
yajC (A964_1775): preprotein translocase subunit YajC [K03210]
yidC (A964_0415): membrane protein oxaA [K03217]
yidC (A964_1514): OxaA-like protein precursor [K03217]
